Ascorbate and aldarate metabolism - Salmonella enterica subsp. enterica serovar Typhimurium T000240
KEGG pathway sem00053
Organism: Salmonella enterica subsp. enterica serovar Typhimurium T000240 (Prokaryotes > Bacteria > Enterobacteria > Salmonella)
Projected from a reference pathway through KEGG orthologs, so not all of it need apply to this organism.
Class: Metabolism > Carbohydrate metabolism

## Ascorbate degradation, ascorbate => D-xylulose-5P (module M00550, complete in this genome)
1. Ascorbate => L-Ascorbate 6-phosphate. Protein N(pi)-phospho-L-histidine + Ascorbate <=> Protein histidine + L-Ascorbate 6-phosphate (R07671, EC 2.7.1.194). Catalysed by ascorbate PTS system EIIA or EIIAB component: STMDT12_C23650, STMDT12_C45140; ascorbate PTS system EIIB component: STMDT12_C09430, STMDT12_C23640, STMDT12_C45130; ascorbate PTS system EIIC component: STMDT12_C09420, ulaA1 (STMDT12_C23630), ulaA2 (STMDT12_C45120).
2. L-Ascorbate 6-phosphate => 3-Dehydro-L-gulonate 6-phosphate. Reaction R07677. No gene is listed for this step.
3. 3-Dehydro-L-gulonate 6-phosphate => L-Xylulose 5-phosphate. 3-Dehydro-L-gulonate 6-phosphate + H+ <=> L-Xylulose 5-phosphate + CO2 (R07125, EC 4.1.1.85). Catalysed by 3-dehydro-L-gulonate-6-phosphate decarboxylase: sgbH (STMDT12_C37320), ulaD (STMDT12_C45150).
4. L-Xylulose 5-phosphate => L-Ribulose 5-phosphate. L-Ribulose 5-phosphate <=> L-Xylulose 5-phosphate (R03244, EC 5.1.3.22). Catalysed by L-ribulose-5-phosphate 3-epimerase: STMDT12_C37330, STMDT12_C45160.
5. L-Ribulose 5-phosphate <=> D-Xylulose 5-phosphate (R05850, EC 5.1.3.4). Catalysed by L-ribulose-5-phosphate 4-epimerase: araD (STMDT12_C01010), sgbE (STMDT12_C37340), sgaE (STMDT12_C45170).

## Further reactions
UDP-glucose => UDP-glucuronate. UDP-glucose + H2O + 2 NAD+ <=> UDP-glucuronate + 2 NADH + 2 H+ (R00286, EC 1.1.1.22). Catalysed by UDPglucose 6-dehydrogenase: STMDT12_C21020.
D-Glucarate <=> 5-Dehydro-4-deoxy-D-glucarate. D-Glucarate <=> 5-Dehydro-4-deoxy-D-glucarate + H2O (R02752, EC 4.2.1.40). Catalysed by glucarate dehydratase: STMDT12_C30130.
5-Dehydro-4-deoxy-D-glucarate <=> 2-Hydroxy-3-oxopropanoate + Pyruvate. 5-Dehydro-4-deoxy-D-glucarate <=> Pyruvate + 2-Hydroxy-3-oxopropanoate (R02754, EC 4.1.2.20). Catalysed by 2-dehydro-3-deoxyglucarate aldolase: STMDT12_C33060.
2-Hydroxy-3-oxopropanoate + Pyruvate <=> 2-Dehydro-3-deoxy-D-glucarate (R03277, EC 4.1.2.20). Catalysed by 2-dehydro-3-deoxyglucarate aldolase: STMDT12_C33060.
D-Glucarate <=> 2-Dehydro-3-deoxy-D-glucarate. D-Glucarate <=> 2-Dehydro-3-deoxy-D-glucarate + H2O (R08056, EC 4.2.1.40). Catalysed by glucarate dehydratase: STMDT12_C30130.
3-Dehydro-L-gulonate <=> (4R,5S)-4,5,6-Trihydroxy-2,3-dioxohexanoate. 3-Dehydro-L-gulonate + NAD+ <=> (4R,5S)-4,5,6-Trihydroxy-2,3-dioxohexanoate + NADH + H+ (R02637, EC 1.1.1.130). Catalysed by 3-dehydro-L-gulonate 2-dehydrogenase: STMDT12_C37250.
3-Dehydro-L-gulonate <=> (4R,5S)-4,5,6-Trihydroxy-2,3-dioxohexanoate. 3-Dehydro-L-gulonate + NADP+ <=> (4R,5S)-4,5,6-Trihydroxy-2,3-dioxohexanoate + NADPH + H+ (R02639, EC 1.1.1.130). Catalysed by 3-dehydro-L-gulonate 2-dehydrogenase: STMDT12_C37250.
D-Galactarate <=> 5-Dehydro-4-deoxy-D-glucarate. D-Galactarate <=> 5-Dehydro-4-deoxy-D-glucarate + H2O (R05608, EC 4.2.1.42). Catalysed by galactarate dehydratase: STMDT12_C33070; L-talarate/galactarate dehydratase: STMDT12_C37540.
3-Dehydro-L-gulonate => 3-Dehydro-L-gulonate 6-phosphate. 3-Dehydro-L-gulonate + ATP <=> 3-Dehydro-L-gulonate 6-phosphate + ADP (R07127, EC 2.7.1.53). Catalysed by L-xylulokinase: STMDT12_C37310.

## Modules complete in this genome
Ascorbate degradation, ascorbate => D-xylulose-5P (M00550)
